One subsystem of lane122s000606_bin.2.s (franciscozorrilla/soil_auxo), a genome-scale metabolic model of an organism or community that the file does not name: 30 reactions and 23 genes.
The model file names no subsystems; reactions are grouped by the subsystem or pathway that their identifiers have in BiGG, VMH, KEGG or MetaCyc, so a group may be only a fragment of its pathway.

1. L-alanyl-gamma-glutamate epimerase, EC 5.1.1.20
   L-alanine-D-glutamate <=> L-alanine-L-glutamate  (cytosol)
   Genes: NODE_116_length_6465_cov_1_520820_7 or NODE_116_length_6465_cov_1_520820_8

2. L-alanyl-gamma-L-glutamate peptidase, EC 3.4.13.18
   L-alanine-L-glutamate + H2O => L-Alanine + L-Glutamate  (cytosol)

3. Murein D,D-endopeptidase (murein3px4p) (periplasm)
   H2O + Two disacharide linked murein units, tripeptide crosslinked tetrapeptide (A2pm->D-ala) (middle of chain) => Two linked disacharide tetrapeptide and tripeptide murein units (uncrosslinked, middle of chain)  (periplasm)
   Genes: NODE_1074_length_1435_cov_2_104566_1 or NODE_79_length_7605_cov_1_320935_4

4. Murein lytic transglycosylase (murein4p3p) (periplasm)
   Two linked disacharide tetrapeptide and tripeptide murein units (uncrosslinked, middle of chain) => N-Acetyl-D-glucosamine(anhydrous)N-Acetylmuramyl-tripeptide + N-Acetyl-D-glucosamine(anhydrous)N-Acetylmuramyl-tetrapeptide  (periplasm)
   Genes: NODE_1114_length_1356_cov_1_326036_1 or NODE_2_length_25809_cov_1_678261_17 or NODE_47_length_9005_cov_1_359991_8 or NODE_491_length_2841_cov_1_526049_6 or NODE_508_length_2782_cov_1_769316_1 or NODE_820_length_1888_cov_1_188294_3

5. N-Acetyl-D-glucosamine(anhydrous)N-Acetylmuramyl-tripeptide amidase (periplasm)
   N-Acetyl-D-glucosamine(anhydrous)N-Acetylmuramyl-tripeptide + H2O => L-alanine-D-glutamate-meso-2,6-diaminoheptanedioate + N-Acetyl-D-glucosamine(anhydrous)N-Acetylmuramic acid  (periplasm)
   Genes: NODE_333_length_3789_cov_1_744073_1

6. Tripeptide (LalaDgluMdap) transport via ABC system (periplasm)
   L-alanine-D-glutamate-meso-2,6-diaminoheptanedioate [periplasm] + ATP [cytosol] + H2O [cytosol] => L-alanine-D-glutamate-meso-2,6-diaminoheptanedioate [cytosol] + ADP [cytosol] + H+ [cytosol] + Phosphate [cytosol]
   Genes: NODE_1621_length_522_cov_2_449438_1 and NODE_37_length_9775_cov_1_805836_2 and NODE_739_length_2037_cov_0_553571_2

7. UDP-N-acetylmuramate:L-alanyl-gamma-D-glutamyl-meso-diaminopimelate ligase
   L-alanine-D-glutamate-meso-2,6-diaminoheptanedioate + ATP + UDP-N-acetylmuramate => ADP + H+ + Phosphate + UDP-N-acetylmuramoyl-L-alanyl-D-gamma-glutamyl-meso-2,6-diaminopimelate  (cytosol)

8. N-Acetyl-D-glucosamine(anhydrous)N-Acetylmuramyl-tetrapeptide amidase (periplasm)
   N-Acetyl-D-glucosamine(anhydrous)N-Acetylmuramyl-tetrapeptide + H2O => L-alanine-D-glutamate-meso-2,6-diaminoheptanedioate-D-alanine + N-Acetyl-D-glucosamine(anhydrous)N-Acetylmuramic acid  (periplasm)
   Genes: NODE_333_length_3789_cov_1_744073_1

9. Tetrapeptide (LalaDgluMdapDala) transport via ABC system (periplasm)
   L-alanine-D-glutamate-meso-2,6-diaminoheptanedioate-D-alanine [periplasm] + ATP [cytosol] + H2O [cytosol] => L-alanine-D-glutamate-meso-2,6-diaminoheptanedioate-D-alanine [cytosol] + ADP [cytosol] + H+ [cytosol] + Phosphate [cytosol]
   Genes: NODE_1621_length_522_cov_2_449438_1 and NODE_37_length_9775_cov_1_805836_2 and NODE_739_length_2037_cov_0_553571_2

10. Tetrapeptide L,D-carboxypeptidase
   L-alanine-D-glutamate-meso-2,6-diaminoheptanedioate-D-alanine + H2O => L-alanine-D-glutamate-meso-2,6-diaminoheptanedioate + D-Alanine  (cytosol)
   Genes: NODE_146_length_5986_cov_1_795397_2

11. GlcNAc-anhMurNAc tetrapeptide transport in via proton symport (periplasm)
   N-Acetyl-D-glucosamine(anhydrous)N-Acetylmuramyl-tetrapeptide [periplasm] + H+ [periplasm] => N-Acetyl-D-glucosamine(anhydrous)N-Acetylmuramyl-tetrapeptide [cytosol] + H+ [cytosol]

12. N-Acetyl-D-glucosamine(anhydrous)N-Acetylmuramyl-tetrapeptide amidase
   N-Acetyl-D-glucosamine(anhydrous)N-Acetylmuramyl-tetrapeptide + H2O => L-alanine-D-glutamate-meso-2,6-diaminoheptanedioate-D-alanine + N-Acetyl-D-glucosamine(anhydrous)N-Acetylmuramic acid  (cytosol)
   Genes: NODE_184_length_5402_cov_1_692770_6

13. N-Acetyl-D-glucosamine(anhydrous)N-Acetylmuramyl beta -1,4-N-acetylglucosaminidase
   N-Acetyl-D-glucosamine(anhydrous)N-Acetylmuramic acid + H2O => N-Acetyl-D-glucosamine + 1,6-anhydrous-N-Acetylmuramate  (cytosol)
   Genes: NODE_290_length_4109_cov_1_651786_2

14. N-acetylglucosamine kinase, EC 2.7.1.59
   N-Acetyl-D-glucosamine + ATP => N-Acetyl-D-glucosamine 6-phosphate + ADP + H+  (cytosol)

15. 1,6-anhydrous-N-Acetylmuramate kinase
   1,6-anhydrous-N-Acetylmuramate + ATP + H2O => N-acetylmuramate 6-phosphate + ADP + H+  (cytosol)

16. N-Acetyl-D-glucosamine(anhydrous)N-Acetylmuramyl-tetrapeptide L,D-carboxypeptidase
   N-Acetyl-D-glucosamine(anhydrous)N-Acetylmuramyl-tetrapeptide + H2O => D-Alanine + N-Acetyl-D-glucosamine(anhydrous)N-Acetylmuramyl-tripeptide  (cytosol)
   Genes: NODE_146_length_5986_cov_1_795397_2

17. N-Acetyl-D-glucosamine(anhydrous)N-Acetylmuramyl-tripeptide amidase
   N-Acetyl-D-glucosamine(anhydrous)N-Acetylmuramyl-tripeptide + H2O => L-alanine-D-glutamate-meso-2,6-diaminoheptanedioate + N-Acetyl-D-glucosamine(anhydrous)N-Acetylmuramic acid  (cytosol)
   Genes: NODE_184_length_5402_cov_1_692770_6

18. N-Acetyl-D-glucosamine(anhydrous)N-Acetylmuramyl-tripeptide beta -1,4-N-acetylglucosaminidase
   N-Acetyl-D-glucosamine(anhydrous)N-Acetylmuramyl-tripeptide + H2O => N-Acetyl-D-glucosamine + 1,6-anhydrous-N-Acetylmuramyl-tripeptide  (cytosol)
   Genes: NODE_290_length_4109_cov_1_651786_2

19. Anhydrous-N-Acetylmuramyl-tripeptide amidase
   1,6-anhydrous-N-Acetylmuramyl-tripeptide + H2O => L-alanine-D-glutamate-meso-2,6-diaminoheptanedioate + 1,6-anhydrous-N-Acetylmuramate  (cytosol)
   Genes: NODE_184_length_5402_cov_1_692770_6

20. N-Acetyl-D-glucosamine(anhydrous)N-Acetylmuramyl-tetrapeptide beta -1,4-N-acetylglucosaminidase
   N-Acetyl-D-glucosamine(anhydrous)N-Acetylmuramyl-tetrapeptide + H2O => N-Acetyl-D-glucosamine + 1,6-anhydrous-N-Acetylmuramyl-tetrapeptide  (cytosol)
   Genes: NODE_290_length_4109_cov_1_651786_2

21. Anhydrous-N-Acetylmuramyl-tetrapeptide amidase
   1,6-anhydrous-N-Acetylmuramyl-tetrapeptide + H2O => L-alanine-D-glutamate-meso-2,6-diaminoheptanedioate-D-alanine + 1,6-anhydrous-N-Acetylmuramate  (cytosol)
   Genes: NODE_184_length_5402_cov_1_692770_6

22. Anhydrous-N-Acetylmuramyl-tetrapeptide L,D-carboxypeptidase
   1,6-anhydrous-N-Acetylmuramyl-tetrapeptide + H2O => D-Alanine + 1,6-anhydrous-N-Acetylmuramyl-tripeptide  (cytosol)
   Genes: NODE_146_length_5986_cov_1_795397_2

23. Murein D,D-endopeptidase (murein5px4p) (periplasm)
   H2O + Two disacharide linked murein units, pentapeptide crosslinked tetrapeptide (A2pm->D-ala) (middle of chain) => Two linked disacharide pentapeptide and tetrapeptide murein units (uncrosslinked, middle of chain)  (periplasm)
   Genes: NODE_1074_length_1435_cov_2_104566_1 or NODE_79_length_7605_cov_1_320935_4

24. Murein D,D-endopeptidase (murein4px4px4p) (periplasm)
   H2O + Three disacharide linked murein units (tetrapeptide crosslinked tetrapeptide (A2pm->D-ala) & tetrapeptide corsslinked tetrapeptide (A2pm->D-ala)) (middle of chain) => Three disacharide linked murein units (tetrapeptide crosslinked tetrapeptide (A2pm->D-ala), one uncrosslinked tetrapaptide) (middle of chain)  (periplasm)
   Genes: NODE_1074_length_1435_cov_2_104566_1 or NODE_79_length_7605_cov_1_320935_4

25. Murein lytic transglycosylase (murein4px4p4p) (periplasm)
   Three disacharide linked murein units (tetrapeptide crosslinked tetrapeptide (A2pm->D-ala), one uncrosslinked tetrapaptide) (middle of chain) => N-Acetyl-D-glucosamine(anhydrous)N-Acetylmuramyl-tetrapeptide + Two disacharide linked murein units, tetrapeptide corsslinked tetrapeptide (A2pm->D-ala) (middle of chain)  (periplasm)
   Genes: NODE_1114_length_1356_cov_1_326036_1 or NODE_2_length_25809_cov_1_678261_17 or NODE_47_length_9005_cov_1_359991_8 or NODE_491_length_2841_cov_1_526049_6 or NODE_508_length_2782_cov_1_769316_1 or NODE_820_length_1888_cov_1_188294_3

26. Murein D,D-endopeptidase (murein4px4p) (periplasm)
   H2O + Two disacharide linked murein units, tetrapeptide corsslinked tetrapeptide (A2pm->D-ala) (middle of chain) => Two linked disacharide tetrapeptide murein units (uncrosslinked, middle of chain)  (periplasm)
   Genes: NODE_1074_length_1435_cov_2_104566_1 or NODE_79_length_7605_cov_1_320935_4

27. Murein lytic transglycosylase (murein4p4p) (periplasm)
   Two linked disacharide tetrapeptide murein units (uncrosslinked, middle of chain) => 2 N-Acetyl-D-glucosamine(anhydrous)N-Acetylmuramyl-tetrapeptide  (periplasm)
   Genes: NODE_1114_length_1356_cov_1_326036_1 or NODE_2_length_25809_cov_1_678261_17 or NODE_47_length_9005_cov_1_359991_8 or NODE_491_length_2841_cov_1_526049_6 or NODE_508_length_2782_cov_1_769316_1 or NODE_820_length_1888_cov_1_188294_3

28. Murein L,D-endopeptidase (murein3px3p) (periplasm)
   H2O + Two disacharide linked murein units, tripeptide crosslinked tripeptide (A2pm->A2pm) (middle of chain) => Two linked disacharide tripeptide murein units (uncrosslinked, middle of chain)  (periplasm)
   Genes: NODE_117_length_6458_cov_1_484407_4 or NODE_208_length_4922_cov_1_046852_8 or NODE_257_length_4390_cov_1_633434_5 or NODE_27_length_11111_cov_1_031448_10 or NODE_27_length_11111_cov_1_031448_11 or NODE_750_length_2015_cov_0_689370_3

29. Murein lytic transglycosylase (murein3p3p) (periplasm)
   Two linked disacharide tripeptide murein units (uncrosslinked, middle of chain) => 2 N-Acetyl-D-glucosamine(anhydrous)N-Acetylmuramyl-tripeptide  (periplasm)
   Genes: NODE_1114_length_1356_cov_1_326036_1 or NODE_2_length_25809_cov_1_678261_17 or NODE_47_length_9005_cov_1_359991_8 or NODE_491_length_2841_cov_1_526049_6 or NODE_508_length_2782_cov_1_769316_1 or NODE_820_length_1888_cov_1_188294_3

30. Murein L,D-endopeptidase (murein5px3p) (periplasm)
   H2O + Two disacharide linked murein units, pentapeptide corsslinked tripeptide (A2pm->A2pm) (middle of chain) => Two linked disacharide pentapeptide and tripeptide murein units (uncrosslinked, middle of chain)  (periplasm)
   Genes: NODE_117_length_6458_cov_1_484407_4 or NODE_208_length_4922_cov_1_046852_8 or NODE_257_length_4390_cov_1_633434_5 or NODE_27_length_11111_cov_1_031448_10 or NODE_27_length_11111_cov_1_031448_11 or NODE_750_length_2015_cov_0_689370_3

Genes: NODE_1621_length_522_cov_2_449438_1, NODE_37_length_9775_cov_1_805836_2, NODE_739_length_2037_cov_0_553571_2, NODE_146_length_5986_cov_1_795397_2, NODE_184_length_5402_cov_1_692770_6, NODE_333_length_3789_cov_1_744073_1, NODE_290_length_4109_cov_1_651786_2, NODE_116_length_6465_cov_1_520820_7, NODE_116_length_6465_cov_1_520820_8, NODE_1074_length_1435_cov_2_104566_1, NODE_79_length_7605_cov_1_320935_4, NODE_117_length_6458_cov_1_484407_4, NODE_208_length_4922_cov_1_046852_8, NODE_257_length_4390_cov_1_633434_5, NODE_27_length_11111_cov_1_031448_10, NODE_27_length_11111_cov_1_031448_11, NODE_750_length_2015_cov_0_689370_3, NODE_1114_length_1356_cov_1_326036_1, NODE_2_length_25809_cov_1_678261_17, NODE_47_length_9005_cov_1_359991_8, NODE_491_length_2841_cov_1_526049_6, NODE_508_length_2782_cov_1_769316_1, NODE_820_length_1888_cov_1_188294_3

Subsystem: Murein Recycling